Nitrogen metabolism in Thermosphaera aggregans (strain DSM 11486 / M11TL)
Subsystem of Path2Models BMID000000140314, a genome-scale metabolic model of Thermosphaera aggregans (strain DSM 11486 / M11TL). It holds 8 reactions and 8 genes.
The model assigns no subsystems; reactions are grouped by the KEGG pathway of their KEGG reaction, so a group may be only a fragment of its pathway. Arrows are two-way because the pipeline did not curate directions.

1. L-Glutamate:ammonia ligase (ADP-forming) (MNXR32767_i), EC 6.3.1.2
   H(+) + L-glutamine zwitterion + ADP + phosphate <-> NH4(+) + ATP + L-glutamate  (intracellular)
   Genes: TAGG_RS02615 or MetaCyc_GHBI_530_MONOMER

2. L-Glutamate:NADP+ oxidoreductase (transaminating) (MNXR31609_i), EC 1.4.1.13
   H(+) + 2-oxoglutarate + L-glutamine zwitterion + NADPH <-> NADP(+) + 2 L-glutamate  (intracellular)
   Genes: TAGG_RS00310 or TAGG_RS03320 or TAGG_RS05365

3. L-glutamate:NAD+ oxidoreductase (transaminating) (MNXR31608_i), EC 1.4.1.14
   H(+) + NADH(2-) + 2-oxoglutarate + L-glutamine zwitterion <-> NAD(+) + 2 L-glutamate  (intracellular)
   Genes: TAGG_RS00310 or TAGG_RS03320 or TAGG_RS05365

4. L-glutamate:NAD+ oxidoreductase (deaminating) (MNXR32818_i), EC 1.4.1.2, 1.4.1.3, 1.4.1.4
   H2O + NAD(+) + L-glutamate <-> H(+) + NADH(2-) + NH4(+) + 2-oxoglutarate  (intracellular)
   Genes: TAGG_RS05365 or TAGG_RS00310 or TAGG_RS03320

5. L-Glutamate:NADP+ oxidoreductase (deaminating) (MNXR33333_i), EC 1.4.1.13, 1.4.1.2, 1.4.1.3, 1.4.1.4
   H2O + NADP(+) + L-glutamate <-> H(+) + NH4(+) + 2-oxoglutarate + NADPH  (intracellular)
   Genes: TAGG_RS05365 or TAGG_RS00310 or TAGG_RS03320 or MetaCyc_GHBI_1101_MONOMER

6. Carbon-dioxide:ammonia ligase (ADP-forming,carbamate-phosphorylating) (MNXR6370_i), EC 6.3.4.16
   3 H(+) + carbamoyl phosphate(2-) + 2 ADP + phosphate <-> CO(2) + NH4(+) + H2O + 2 ATP  (intracellular)
   Genes: arcC

7. Nitrile aminohydrolase (MNXR14622_i), EC 3.5.5.1, 3.5.5.2, 3.5.5.5, 3.5.5.7
   2 H2O + a nitrile <-> NH4(+) + fatty acid anion  (intracellular)
   Genes: MetaCyc_GHBI_328_MONOMER

8. ATP:carbamate phosphotransferase (MNXR5992_i), EC 2.7.2.2, 6.3.4.16
   ATP + carbamate <-> carbamoyl phosphate(2-) + ADP  (intracellular)
   Genes: arcC

Genes: TAGG_RS00310, TAGG_RS03320, TAGG_RS05365, MetaCyc_GHBI_1101_MONOMER, TAGG_RS02615, MetaCyc_GHBI_530_MONOMER, arcC, MetaCyc_GHBI_328_MONOMER